# Cardiolipin Biosynthesis CL(10:0/10:0/14:0/30:0) (SMP0002716, PW003514)

Organism: Saccharomyces cerevisiae
Category: Metabolite Pathway / Metabolic

## Description
The biosynthesis of cardiolipin (CL) begins in the endoplasmic reticulum. Glycerone phosphate interacts with an NADPH resulting in the release of NADP and glycerol 3-phosphate. Glycerol 3-phosphate reacts with glycerol-3-phosphate O-acyltransferase resulting in the release of 1-acyl-sn-glycerol 3-phosphate (lysophosphatidic acid or LysoPA). The resulting compound reacts with an acyl-CoA via lysophosphatidate acyltransferase, resulting in the release of a phosphatidic acid (PA or 1,2-diacyl-sn-glycerol 3-phosphate). Phosphatidic acid is transported to the mitochondrial outer membrane. Once in, it gets transported into the mitochondrial inner membrane. The phosphatidic acid reacts with cytidine triphosphate through a phosphatidate cytidyltransferase resulting in the release of a CDP-diacylglycerol (CDP-DG). The resulting compound reacts with a glycerol 3-phosphate through a CDP-diacylglycerol-glycerol-3-phosphate 3-phosphatidyltransferase resulting in the release of cytidine monophosphate and phosphatidylglycerophosphate (PGP). PGP reacts with phosphatidylglycerophosphatase GEP4 resulting in the release of phosphatidylglycerol (PG). PG reacts with a CDP-DG through a cardiolipin synthase resulting in the release of CL and cytidine monophosphate. Cardiolipin remodelling begins with the removal of an acyl chain to form 1-monolysocardiolipin (1-MLCL) via the lipase Cld1p. This is followed by the enzyme Taz1p transferring an acyl chain from a phospholipid (e.g. phosphatidylcholine) to reform cardiolipin.

## Reactions
1. Hydrogen Ion + Glycerone phosphate + NADPH => NADP + Glycerol 3-phosphate
2. (2E)-Hexadecenoyl-CoA + Glycerol 3-phosphate => Coenzyme A + 1-palmitoylglycerol 3-phosphate; enzyme: Glycerol-3-phosphate O-acyltransferase (GPT2, SCT1)
3. Palmityl-CoA + 1-palmitoylglycerol 3-phosphate => Coenzyme A + PA(10:0/10:0); enzyme: oleoyl-CoA: lysophosphatidate acyltransferase (LOA1, ALE1, TGL4, SLC1, TGL5)
4. Transport: PA(10:0/10:0) [Mitochondrial Outer Membrane] => PA(10:0/10:0) [Inner Membrane]; transporter: Ups1/Mdm35p heterodimer (UPS1, MDM35)
5. Transport: PA(10:0/10:0) [Endoplasmic Reticulum] => PA(10:0/10:0) [Mitochondrial Outer Membrane]; transporter: ERMES COMPLEX (MMM1, MDM12, MDM10, MDM34)
6. Cytidine triphosphate + Hydrogen Ion + PA(10:0/10:0) => CDP-DG(10:0/10:0) + Pyrophosphate; enzyme: Phosphatidate cytidylyltransferase (CDS1, TAM41); EC 2.7.7.41
7. CDP-DG(10:0/10:0) + Glycerol 3-phosphate => Cytidine monophosphate + PGP(10:0/10:0) + Hydrogen Ion; enzyme: CDP-diacylglycerol--glycerol-3-phosphate 3-phosphatidyltransferase (PGS1); EC 2.7.8.5
8. PGP(10:0/10:0) + Water => PG(10:0/10:0) + Phosphate; enzyme: Phosphatidylglycerophosphatase GEP4, mitochondrial (GEP4); EC 3.1.3.27
9. PG(10:0/10:0) + CDP-DG(14:0/30:0) => Cytidine monophosphate + Hydrogen Ion + CL(10:0/10:0/14:0/30:0); enzyme: Cardiolipin synthase (CMP-forming) (CRD1); EC 2.7.8.41
10. CL(10:0/10:0/14:0/30:0) => CL(10:0/10:0/14:0/30:0) (the change is not specified)
11. CL(10:0/10:0/14:0/30:0) => 1-MLCL(0:0/10:0/14:0/30:0); enzyme: lipase Cldp1 (CENPK1137D_3078)
12. 1-MLCL(0:0/10:0/14:0/30:0) => 2-MLCL(10:0/14:0/30:0/0:0)
13. 2-MLCL(10:0/14:0/30:0/0:0) => 2-MLCL(10:0/14:0/30:0/0:0) (the change is not specified)
14. 2-MLCL(10:0/14:0/30:0/0:0) => CL(10:0/10:0/14:0/30:0); enzyme: transacylase Taz1p (CENPK1137D_1833)

## Proteins
Glycerol-3-phosphate O-acyltransferase 2 (GPT2, P36148); Glycerol-3-phosphate O-acyltransferase 1 (SCT1, P32784); acyl-CoA:lyso-phospholipid acyltransferase (ALE1, Q08548); Probable 1-acyl-sn-glycerol-3-phosphate acyltransferase (SLC1, P33333); Lipase 4 (TGL4, P36165); Lysophosphatidic acid:oleoyl-CoA acyltransferase 1 (LOA1, Q06508); Lipase 5 (TGL5, Q12043); CDP-diacylglycerol--glycerol-3-phosphate 3-phosphatidyltransferase (PGS1, P25578); Phosphatidate cytidylyltransferase, mitochondrial (TAM41, P53230); Phosphatidylglycerophosphatase GEP4, mitochondrial (GEP4, P38812); Protein UPS1, mitochondrial (UPS1, Q05776); Mitochondrial distribution and morphology protein 34 (MDM34, P53083); Phosphatidate cytidylyltransferase (CDS1, P38221); Mitochondrial distribution and morphology protein 35 (MDM35, O60200); Maintenance of mitochondrial morphology protein 1 (MMM1, P41800); Mitochondrial distribution and morphology protein 10 (MDM10, P18409); Mitochondrial distribution and morphology protein 12 (MDM12, Q92328); Cardiolipin synthase (CMP-forming) (CRD1, Q07560); lipase Cldp1 (CENPK1137D_3078, N1P9W4); transacylase Taz1p (CENPK1137D_1833, N1NWI7)

## Metabolites
(2E)-Hexadecenoyl-CoA; 1-MLCL(0:0/10:0/14:0/30:0); 1-palmitoylglycerol 3-phosphate; 2-MLCL(10:0/14:0/30:0/0:0); CDP-DG(10:0/10:0); CDP-DG(14:0/30:0); CL(10:0/10:0/14:0/30:0); Coenzyme A; Cytidine monophosphate; Cytidine triphosphate; Glycerol 3-phosphate; Glycerone phosphate; Hydrogen Ion; NADP; NADPH; PA(10:0/10:0); PG(10:0/10:0); PGP(10:0/10:0); Palmityl-CoA; Phosphate; Pyrophosphate; Water

## References
PMID 8196651, PMID 7961476, PMID 15210723, PMID 7476212, PMID 8789261, PMID 9169874, PMID 11544256, PMID 8196765, PMID 24374639, PMID 7608137, PMID 1332308, PMID 8972579, PMID 8203164